L-phenylalanine degradation III in an organism or community that the file does not name
Subsystem of B_producta (DriesClose/Validation-PaRMMoSaHN), a genome-scale metabolic model of an organism or community that the file does not name. It holds 20 reactions and 10 genes.

- 2-Oxoglutarate + L-Tryptophan ⇌ L-Glutamate + Indolepyruvate in the cytosol. L-Tryptophan:2-oxoglutarate aminotransferase (EC 2.6.1.1, 2.6.1.57, 2.6.1.27), encoded by OCPOBL_02380 or OCPOBL_04985.
- 2-Oxoglutarate + L-Phenylalanine ⇌ L-Glutamate + Phenylpyruvate in the cytosol. L-Phenylalanine:2-oxoglutarate aminotransferase (EC 2.6.1.1, 2.6.1.57, 2.6.1.27), encoded by OCPOBL_02380 or OCPOBL_04985.
- 2-Oxoglutarate + 5-Hydroxy-L-tryptophan ⇌ L-Glutamate + 5-Hydroxyindolepyruvate in the cytosol. 5-Hydroxy-L-tryptophan:2-oxoglutarate aminotransferase (EC 2.6.1.1, 2.6.1.57, 2.6.1.27), encoded by OCPOBL_02380 or OCPOBL_04985.
- NAD + Ethanol ⇌ H+ + NADH + Acetaldehyde in the cytosol. Ethanol:NAD+ oxidoreductase (EC 1.1.1.1), encoded by OCPOBL_15640.
- NAD + Glycerol ⇌ H+ + NADH + D-Glyceraldehyde in the cytosol. Glycerol:NAD+ oxidoreductase (EC 1.1.1.1), encoded by OCPOBL_05505 or OCPOBL_15640 or OCPOBL_23490.
- NAD + Retinol ⇌ H+ + NADH + Retinal in the cytosol. Retinol:NAD+ oxidoreductase (EC 1.1.1.1), encoded by OCPOBL_15640.
- H+ + NADH + Propanal ⇌ NAD + Optal in the cytosol. Propane-1,3-diol:NAD+ 1-oxidoreductase (EC 1.1.1.1), encoded by OCPOBL_06500 or OCPOBL_08295 or OCPOBL_14770 or OCPOBL_15640 or OCPOBL_18875 or OCPOBL_27465.
- NAD + 2-phenylethanol ⇌ H+ + NADH + alpha-Tolualdehyde in the cytosol. Phenylethylalcohol:NAD+ oxidoreductase (EC 1.1.1.1), encoded by OCPOBL_15640.
- NAD + Tyrosol ⇌ H+ + NADH + 4-Hydroxyphenylacetaldehyde in the cytosol. 4-Hydroxyphenylethanol:NAD+ oxidoreductase (EC 1.1.1.1), encoded by OCPOBL_15640.
- NAD + 5beta-Cholestane-3alpha,7alpha,26-triol ⇌ H+ + NADH + 3alpha,7alpha-Dihydroxy-5beta-cholestan-26-al in the cytosol. rxn03282 (EC 1.1.1.1), encoded by OCPOBL_15640.
- NAD + 3,4-Dihydroxyphenylethyleneglycol ⇌ H+ + NADH + 3,4-Dihydroxymandelaldehyde in the cytosol. 3,4-Dihydroxyphenylethyleneglycol:NAD+ oxidoreductase (EC 1.1.1.1), encoded by OCPOBL_15640.
- NAD + Isoamyl alcohol ⇌ H+ + NADH + 3-Methylbutanal in the cytosol. 3-Methylbutanol:NAD(P) oxidoreductase (EC 1.1.1.1), encoded by OCPOBL_15640.
- NAD + 1-Naphthalenemethanol ⇌ H+ + NADH + 1-Naphthaldehyde in the cytosol. 1-hydroxymethylnaphthalene:NAD+ oxidoreductase (EC 1.1.1.1), encoded by OCPOBL_15640.
- NAD + (2-Naphthyl)methanol ⇌ H+ + NADH + 2-Naphthaldehyde in the cytosol. (2-naphthyl)methanol:NAD+ oxidoreductase (EC 1.1.1.1), encoded by OCPOBL_15640.
- H+ + NADH + Chloral hydrate → H2O + NAD + Trichloroethanol in the cytosol. Trichloroethanol:NAD+ oxidoreductase (EC 1.1.1.1), encoded by OCPOBL_15640.
- H+ + NADH + Aldophosphamide ⇌ NAD + Alcophosphamide in the cytosol. alcophosphamide:NAD+ oxidoreductase (EC 1.1.1.1), encoded by OCPOBL_15640.
- NAD + 2-Phenyl-1,3-propanediol monocarbamate ⇌ H+ + NADH + 3-Carbamoyl-2-phenylpropionaldehyde in the cytosol. 2-phenyl-1,3-propanediol monocarbamate:NAD+ oxidoreductase (EC 1.1.1.1), encoded by OCPOBL_15640.
- NAD + 4-Hydroxy-5-phenyltetrahydro-1,3-oxazin-2-one ⇌ H+ + NADH + 5-Phenyl-1,3-oxazinane-2,4-dione in the cytosol. 4-hydroxy-5-phenyltetrahydro-1,3-oxazin-2-one:NAD+ oxidoreductase (EC 1.1.1.1), encoded by OCPOBL_15640.
- NAD + trans-3-Chloro-2-propene-1-ol ⇌ H+ + NADH + 3-Chloroallyl aldehyde in the cytosol. trans-3-Chloro-2-propene-1-ol:NAD+ oxidoreductase (EC 1.1.1.1), encoded by OCPOBL_15640.
- NAD + cis-3-Chloro-2-propene-1-ol ⇌ H+ + NADH + cis-3-Chloroallyl aldehyde in the cytosol. cis-3-Chloro-2-propene-1-ol:NAD+ oxidoreductase (EC 1.1.1.1), encoded by OCPOBL_15640.